Glycerolipid metabolism in Lacticaseibacillus casei
Subsystem of Lactobacillus casei strain P3 (Tjmoutinho/Lactobacillus), a genome-scale metabolic model of Lacticaseibacillus casei. It holds 3 reactions and 5 genes.
The model file names no subsystems; reactions are grouped by the subsystem or pathway that their identifiers have in BiGG, VMH, KEGG or MetaCyc, so a group may be only a fragment of its pathway.

1. glycerol:NAD+ 2-oxidoreductase (rxn00762_c), EC 1.1.1.6
   NAD + Glycerol ⇌ NADH + H+ + Glycerone  (cytosol)
   Genes: 1582__SBML_DOThSBML_DOT__peg_._496 or 1582__SBML_DOThSBML_DOT__peg_._496

2. ATP:glycerol 3-phosphotransferase (rxn00615_c), EC 2.7.1.30
   ATP + Glycerol ⇌ ADP + H+ + Glycerol-3-phosphate  (cytosol)
   Genes: 1582__SBML_DOThSBML_DOT__peg_._1166 or 1582__SBML_DOThSBML_DOT__peg_._2176

3. Glycerol:NAD+ oxidoreductase (rxn00763_c), EC 1.1.1.-, 1.1.1.1, 1.1.1.21
   NAD + Glycerol ⇌ NADH + H+ + D-Glyceraldehyde  (cytosol)
   Genes: 1582__SBML_DOThSBML_DOT__peg_._1005 or 1582__SBML_DOThSBML_DOT__peg_._1283

Genes: 1582__SBML_DOThSBML_DOT__peg_._496, 1582__SBML_DOThSBML_DOT__peg_._1166, 1582__SBML_DOThSBML_DOT__peg_._2176, 1582__SBML_DOThSBML_DOT__peg_._1005, 1582__SBML_DOThSBML_DOT__peg_._1283